One carbon pool by folate in Lactiplantibacillus plantarum
Subsystem of Lactobacillus plantarum strain E2C5 (Tjmoutinho/Lactobacillus), a genome-scale metabolic model of Lactiplantibacillus plantarum. It holds 11 reactions and 7 genes.
The model file names no subsystems; reactions are grouped by the subsystem or pathway that their identifiers have in BiGG, VMH, KEGG or MetaCyc, so a group may be only a fragment of its pathway.

- NADP + 5-Methyltetrahydrofolate <=> NADPH + H+ + 5-10-Methylenetetrahydrofolate in the cytosol. 5-methyltetrahydrofolate:NADP+ oxidoreductase (EC 1.5.1.20), encoded by 1590_._194_._peg_._2515.
- NADP + 5-10-Methylenetetrahydrofolate <=> NADPH + 5-10-Methenyltetrahydrofolate in the cytosol. 5,10-methylenetetrahydrofolate:NADP+ oxidoreductase (EC 1.5.1.5), encoded by 1590_._194_._peg_._2330 and 1590_._194_._peg_._2330.
- H2O + 5-10-Methenyltetrahydrofolate <=> H+ + 10-Formyltetrahydrofolate in the cytosol. 5,10-Methenyltetrahydrofolate 5-hydrolase(decyclizing) (EC 3.5.4.9), encoded by 1590_._194_._peg_._3019 or (1590_._194_._peg_._2330 and 1590_._194_._peg_._2330).
- ATP + Formate + Tetrahydrofolate <=> ADP + Phosphate + 10-Formyltetrahydrofolate in the cytosol. Formate:tetrahydrofolate ligase (ADP-forming) (EC 6.3.4.3), encoded by 1590_._194_._peg_._3019.
- 2 H+ + Tetrahydrofolate + N-Formyl-GAR <=> H2O + 5-10-Methenyltetrahydrofolate + GAR in the cytosol. rxn03005 (EC 2.1.2.2), encoded by 1590_._194_._peg_._2684.
- H2O + 5-10-Methenyltetrahydrofolate <=> H+ + 5-Formyltetrahydrofolate in the cytosol. S-Aminomethyldihydrolipoylprotein:(6S)-tetrahydrofolate aminomethyltransferase (ammonia-forming) (EC 2.1.2.10), encoded by 1590_._194_._peg_._2684.
- L-Glutamate + 5-Formyltetrahydrofolate <=> H+ + Tetrahydrofolate + N-Formyl-L-glutamate in the cytosol. 5-Formyltetrahydrofolate:L-glutamate N-formiminotransferase (EC 2.1.2.5), encoded by 1590_._194_._peg_._2314.
- NADP + Tetrahydrofolate <=> NADPH + H+ + Dihydrofolate in the cytosol. 5,6,7,8-Tetrahydrofolate:NADP+ oxidoreductase (EC 1.5.1.3), encoded by 1590_._194_._peg_._2940.
- NADP + Dihydrofolate <=> NADPH + H+ + Folate in the cytosol. Dihydrofolate:NADP+ oxidoreductase (EC 1.5.1.3), encoded by 1590_._194_._peg_._2940.
- ATP + 5-Formyltetrahydrofolate => ADP + Phosphate + 5-10-Methenyltetrahydrofolate in the cytosol. 5-Formyltetrahydrofolate cyclo-ligase (ADP-forming) (EC 6.3.3.2), encoded by 1590_._194_._peg_._2357.
- NAD + 5-Methyltetrahydrofolate <=> NADH + H+ + 5-10-Methylenetetrahydrofolate in the cytosol. 5-methyltetrahydrofolate:NAD+ oxidoreductase (EC 1.5.1.20), encoded by 1590_._194_._peg_._2515.

Genes: 1590_._194_._peg_._2515, 1590_._194_._peg_._2330, 1590_._194_._peg_._2314, 1590_._194_._peg_._3019, 1590_._194_._peg_._2357, 1590_._194_._peg_._2684, 1590_._194_._peg_._2940